Glycine, serine and threonine metabolism in an organism or community that the file does not name
Subsystem of SRR9274972.asm1 (Gibbons-Lab/2021_microbiome_course_data), a genome-scale metabolic model of an organism or community that the file does not name. It holds 7 reactions and 6 genes.
The model file names no subsystems; reactions are grouped by the subsystem or pathway that their identifiers have in BiGG, VMH, KEGG or MetaCyc, so a group may be only a fragment of its pathway.

1. CHOLD3
   Choline + NADP+ -> Betaine aldehyde + H+ + NADPH  (cytosol)
   Genes: k141_12_233 or k141_29_37

2. Betaine-aldehyde dehydrogenase, EC 1.2.1.8
   Betaine aldehyde + H2O + NAD+ -> Glycine betaine + 2 H+ + NADH  (cytosol)

3. Glycine-cleavage complex, EC 1.4.4.2
   Glycine + H+ + Lipoylprotein S2X -> S Aminomethyldihydrolipoylprotein CH6NS2X + CO2  (cytosol)
   Genes: k141_19_30

4. 2-Oxobutanoate dehydrogenase, cytosolic
   2-Oxobutanoate + CoA + NAD+ -> CO2 + NADH + Propanoyl-CoA  (cytosol)
   Genes: k141_15_56

5. SERDA
   L-Serine -> 2-aminoprop-2-enoate + H2O + H+  (cytosol)
   Genes: k141_14_38

6. APDH
   2-aminoprop-2-enoate + H2O + H+ -> Ammonium + Pyruvate  (cytosol)

7. L-serine ammonia-lyase, EC 4.3.1.15, 4.3.1.17, 4.3.1.19
   L-Serine -> H+ + Ammonia + Pyruvate  (cytosol)
   Genes: k141_9_2

Genes: k141_12_233, k141_29_37, k141_19_30, k141_15_56, k141_14_38, k141_9_2